Reactions with no subsystem in Saccharomyces cerevisiae S288C (part 15 of 20)
Subsystem of ecYeastGEM_LpH (SysBioChalmers/workshops), a genome-scale metabolic model of Saccharomyces cerevisiae S288C. It holds 4272 reactions and 1137 genes.

3017. PA kinase (1-18:0, 2-18:1), Golgi membrane
   phosphatidate (1-18:0, 2-18:1) + ATP => ADP + 1,2-diacylglycerol 3-diphosphate (1-18:0, 2-18:1)  (Golgi membrane)

3018. PA kinase (1-18:0, 2-18:1), Golgi membrane (reversible)
   ADP + 1,2-diacylglycerol 3-diphosphate (1-18:0, 2-18:1) => phosphatidate (1-18:0, 2-18:1) + ATP  (Golgi membrane)

3019. phosphatidate (1-18:0, 2-18:1) transport, ER membrane-Golgi membrane (reversible)
   phosphatidate (1-18:0, 2-18:1) [Golgi membrane] => phosphatidate (1-18:0, 2-18:1) [endoplasmic reticulum membrane]

3020. phosphatidate (1-18:0, 2-18:1) transport, ER membrane-Golgi membrane
   phosphatidate (1-18:0, 2-18:1) [endoplasmic reticulum membrane] => phosphatidate (1-18:0, 2-18:1) [Golgi membrane]

3021. phosphatidate (1-18:0, 2-18:1) transport, ER membrane-vacuolar membrane
   phosphatidate (1-18:0, 2-18:1) [endoplasmic reticulum membrane] => phosphatidate (1-18:0, 2-18:1) [vacuolar membrane]

3022. PA kinase (1-18:0, 2-18:1), vacuolar membrane
   phosphatidate (1-18:0, 2-18:1) + ATP => ADP + 1,2-diacylglycerol 3-diphosphate (1-18:0, 2-18:1)  (vacuolar membrane)

3023. PA kinase (1-18:0, 2-18:1), vacuolar membrane (reversible)
   ADP + 1,2-diacylglycerol 3-diphosphate (1-18:0, 2-18:1) => phosphatidate (1-18:0, 2-18:1) + ATP  (vacuolar membrane)

3024. phosphatidate (1-18:0, 2-18:1) transport, ER membrane-vacuolar membrane (reversible)
   phosphatidate (1-18:0, 2-18:1) [vacuolar membrane] => phosphatidate (1-18:0, 2-18:1) [endoplasmic reticulum membrane]

3025. phosphatidate (1-18:0, 2-18:1) [endoplasmic reticulum membrane] SLIME rxn
   phosphatidate (1-18:0, 2-18:1) [endoplasmic reticulum membrane] => 0.702993 phosphatidate backbone [endoplasmic reticulum membrane] + 0.284483 C18:0 chain [cytoplasm] + 0.282467 C18:1 chain [cytoplasm]

3026. phosphatidate (1-18:0, 2-18:1) transport, lipid particle-ER membrane (reversible)
   phosphatidate (1-18:0, 2-18:1) [endoplasmic reticulum membrane] => phosphatidate (1-18:0, 2-18:1) [lipid particle]

3027. phosphatidate (1-18:0, 2-18:1) transport, lipid particle-ER membrane
   phosphatidate (1-18:0, 2-18:1) [lipid particle] => phosphatidate (1-18:0, 2-18:1) [endoplasmic reticulum membrane]

3028. phosphatidate (1-18:0, 2-18:1) transport, cell envelope-ER membrane (reversible)
   phosphatidate (1-18:0, 2-18:1) [endoplasmic reticulum membrane] => phosphatidate (1-18:0, 2-18:1) [cell envelope]

3029. phosphatidate (1-18:0, 2-18:1) transport, cell envelope-ER membrane
   phosphatidate (1-18:0, 2-18:1) [cell envelope] => phosphatidate (1-18:0, 2-18:1) [endoplasmic reticulum membrane]

3030. DGPP phosphatase (1-18:1, 2-18:1), Golgi membrane (No1)
   H2O [Golgi membrane] + 1,2-diacylglycerol 3-diphosphate (1-18:1, 2-18:1) [Golgi membrane] + 2.8735e-06 prot_Q04396 [cytoplasm] => phosphate [Golgi membrane] + phosphatidate (1-18:1, 2-18:1) [Golgi membrane] + H+ [Golgi membrane]
   Genes: LPP1 [YDR503C]

3031. PA kinase (1-18:1, 2-18:1), Golgi membrane
   phosphatidate (1-18:1, 2-18:1) + ATP => ADP + 1,2-diacylglycerol 3-diphosphate (1-18:1, 2-18:1)  (Golgi membrane)

3032. PA kinase (1-18:1, 2-18:1), Golgi membrane (reversible)
   ADP + 1,2-diacylglycerol 3-diphosphate (1-18:1, 2-18:1) => phosphatidate (1-18:1, 2-18:1) + ATP  (Golgi membrane)

3033. phosphatidate (1-18:1, 2-18:1) transport, ER membrane-Golgi membrane (reversible)
   phosphatidate (1-18:1, 2-18:1) [Golgi membrane] => phosphatidate (1-18:1, 2-18:1) [endoplasmic reticulum membrane]

3034. phosphatidate (1-18:1, 2-18:1) transport, ER membrane-Golgi membrane
   phosphatidate (1-18:1, 2-18:1) [endoplasmic reticulum membrane] => phosphatidate (1-18:1, 2-18:1) [Golgi membrane]

3035. phosphatidate (1-18:1, 2-18:1) transport, ER membrane-vacuolar membrane
   phosphatidate (1-18:1, 2-18:1) [endoplasmic reticulum membrane] => phosphatidate (1-18:1, 2-18:1) [vacuolar membrane]

3036. PA kinase (1-18:1, 2-18:1), vacuolar membrane
   phosphatidate (1-18:1, 2-18:1) + ATP => ADP + 1,2-diacylglycerol 3-diphosphate (1-18:1, 2-18:1)  (vacuolar membrane)

3037. PA kinase (1-18:1, 2-18:1), vacuolar membrane (reversible)
   ADP + 1,2-diacylglycerol 3-diphosphate (1-18:1, 2-18:1) => phosphatidate (1-18:1, 2-18:1) + ATP  (vacuolar membrane)

3038. phosphatidate (1-18:1, 2-18:1) transport, ER membrane-vacuolar membrane (reversible)
   phosphatidate (1-18:1, 2-18:1) [vacuolar membrane] => phosphatidate (1-18:1, 2-18:1) [endoplasmic reticulum membrane]

3039. phosphatidate (1-18:1, 2-18:1) [endoplasmic reticulum membrane] SLIME rxn
   phosphatidate (1-18:1, 2-18:1) [endoplasmic reticulum membrane] => 0.700978 phosphatidate backbone [endoplasmic reticulum membrane] + 0.564934 C18:1 chain [cytoplasm]

3040. phosphatidate (1-18:1, 2-18:1) transport, lipid particle-ER membrane (reversible)
   phosphatidate (1-18:1, 2-18:1) [endoplasmic reticulum membrane] => phosphatidate (1-18:1, 2-18:1) [lipid particle]

3041. phosphatidate (1-18:1, 2-18:1) transport, lipid particle-ER membrane
   phosphatidate (1-18:1, 2-18:1) [lipid particle] => phosphatidate (1-18:1, 2-18:1) [endoplasmic reticulum membrane]

3042. phosphatidate (1-18:1, 2-18:1) transport, cell envelope-ER membrane (reversible)
   phosphatidate (1-18:1, 2-18:1) [endoplasmic reticulum membrane] => phosphatidate (1-18:1, 2-18:1) [cell envelope]

3043. phosphatidate (1-18:1, 2-18:1) transport, cell envelope-ER membrane
   phosphatidate (1-18:1, 2-18:1) [cell envelope] => phosphatidate (1-18:1, 2-18:1) [endoplasmic reticulum membrane]

3044. lysoPA phosphatase (16:0), Golgi membrane (No1)
   H2O [Golgi membrane] + 1-acyl-sn-glycerol 3-phosphate (16:0) [Golgi membrane] + 2.8735e-06 prot_Q04396 [cytoplasm] => phosphate [Golgi membrane] + 1-monoglyceride (16:0) [Golgi membrane]
   Genes: LPP1 [YDR503C]

3045. lysoPA phosphatase (16:1), Golgi membrane (No1)
   H2O [Golgi membrane] + 1-acyl-sn-glycerol 3-phosphate (16:1) [Golgi membrane] + 2.8735e-06 prot_Q04396 [cytoplasm] => phosphate [Golgi membrane] + 1-monoglyceride (16:1) [Golgi membrane]
   Genes: LPP1 [YDR503C]

3046. lysoPA phosphatase (18:0), Golgi membrane (No1)
   H2O [Golgi membrane] + 1-acyl-sn-glycerol 3-phosphate (18:0) [Golgi membrane] + 2.8735e-06 prot_Q04396 [cytoplasm] => phosphate [Golgi membrane] + 1-monoglyceride (18:0) [Golgi membrane]
   Genes: LPP1 [YDR503C]

3047. lysoPA phosphatase (18:1), Golgi membrane (No1)
   H2O [Golgi membrane] + 1-acyl-sn-glycerol 3-phosphate (18:1) [Golgi membrane] + 2.8735e-06 prot_Q04396 [cytoplasm] => phosphate [Golgi membrane] + 1-monoglyceride (18:1) [Golgi membrane]
   Genes: LPP1 [YDR503C]

3048. draw_prot_Q04533
   74.3125 prot_pool => prot_Q04533  (cytoplasm)
   Genes: YML082W

3049. draw_prot_Q04806
   42.4024 prot_pool => prot_Q04806  (cytoplasm)
   Genes: GTO3 [YMR251W]

3050. draw_prot_Q04902
   26.0392 prot_pool => prot_Q04902  (cytoplasm)
   Genes: SNO4 [YMR322C]

3051. draw_prot_Q04952
   207.481 prot_pool => prot_Q04952  (cytoplasm)
   Genes: FKS3 [YMR306W]

3052. draw_prot_Q04958
   187.131 prot_pool => prot_Q04958  (cytoplasm)
   Genes: NTE1 [YML059C]

3053. draw_prot_Q05521
   33.5137 prot_pool => prot_Q05521  (cytoplasm)
   Genes: DPP1 [YDR284C]

3054. draw_prot_Q05533
   32.0921 prot_pool => prot_Q05533  (cytoplasm)
   Genes: INM2 [YDR287W]

3055. draw_prot_Q05567
   65.5649 prot_pool => prot_Q05567  (cytoplasm)
   Genes: DPL1 [YDR294C]

3056. draw_prot_Q05779
   29.9582 prot_pool => prot_Q05779  (cytoplasm)
   Genes: COQ9 [YLR201C]

3057. draw_prot_Q05788
   33.7546 prot_pool => prot_Q05788  (cytoplasm)
   Genes: PNP1 [YLR209C]

3058. draw_prot_Q05874
   29.6323 prot_pool => prot_Q05874  (cytoplasm)
   Genes: NNT1 [YLR285W]

3059. draw_prot_Q06005
   37.2369 prot_pool => prot_Q06005  (cytoplasm)
   Genes: LIP2 [YLR239C]

3060. draw_prot_Q06137
   58.3851 prot_pool => prot_Q06137  (cytoplasm)
   Genes: YLR345W

3061. draw_prot_Q06147
   77.5649 prot_pool => prot_Q06147  (cytoplasm)
   Genes: LCB5 [YLR260W]

3062. draw_prot_Q06204
   48.9687 prot_pool => prot_Q06204  (cytoplasm)
   Genes: NGK1 [YLR446W]

3063. ATP:beta-D-glucose 6-phosphotransferase (No1)
   ATP + beta-D-Glucose + 4.4587e-06 prot_Q06204 => ADP + H+ + beta-D-Glucose 6-phosphate  (cytoplasm)
   Genes: NGK1 [YLR446W]

3064. ATP:D-glucosamine 6-phosphotransferase (No1)
   ATP + D-Glucosamine + 4.4587e-06 prot_Q06204 => ADP + alpha-D-glucosamine 6-phosphate + H+  (cytoplasm)
   Genes: NGK1 [YLR446W]

3065. glucosamine-6-phosphate deaminase
   alpha-D-glucosamine 6-phosphate + H2O => ammonium + D-fructose 6-phosphate  (cytoplasm)

3066. D-tagatose 6-phosphate 4-epimerase (reversible)
   D-fructose 6-phosphate => D-tagatofuranose 6-phosphate  (cytoplasm)

3067. D-tagatose 6-phosphate 4-epimerase
   D-tagatofuranose 6-phosphate => D-fructose 6-phosphate  (cytoplasm)

3068. D-glucosamine 6-phosphate uniport (reversible)
   alpha-D-glucosamine 6-phosphate [cytoplasm] => alpha-D-glucosamine 6-phosphate [extracellular]

3069. D-glucosamine 6-phosphate uniport
   alpha-D-glucosamine 6-phosphate [extracellular] => alpha-D-glucosamine 6-phosphate [cytoplasm]

3070. ATP:D-fructose 6-phosphotransferase (No1)
   ATP + beta-D-Fructose + 4.4587e-06 prot_Q06204 => ADP + H+ + beta-D-Fructose 6-phosphate  (cytoplasm)
   Genes: NGK1 [YLR446W]

3071. draw_prot_Q06321
   136.053 prot_pool => prot_Q06321  (cytoplasm)
   Genes: ATG26 [YLR189C]

3072. draw_prot_Q06346
   25.4836 prot_pool => prot_Q06346  (cytoplasm)
   Genes: KEI1 [YDR367W]

3073. draw_prot_Q06350
   59.1172 prot_pool => prot_Q06350  (cytoplasm)
   Genes: CTS2 [YDR371W]

3074. draw_prot_Q06389
   22.0107 prot_pool => prot_Q06389  (cytoplasm)
   Genes: FRQ1 [YDR373W]

3075. draw_prot_Q06408
   71.3836 prot_pool => prot_Q06408  (cytoplasm)
   Genes: ARO10 [YDR380W]

3076. draw_prot_Q06490
   63.2974 prot_pool => prot_Q06490  (cytoplasm)
   Genes: THI22 [YPR121W]

3077. draw_prot_Q06508
   33.8155 prot_pool => prot_Q06508  (cytoplasm)
   Genes: LOA1 [YPR139C]

3078. acyl-CoA:sn-glycerol-3-phosphate 1-O-acyltransferase (No2)
   pmet_r_4277 [endoplasmic reticulum] + 2.0129e-05 prot_Q06508 [cytoplasm] => CoA [endoplasmic reticulum] + 1,2-diacyl-sn-glycerol 3-phosphate [endoplasmic reticulum]
   Genes: LOA1 [YPR139C]

3079. acyl-CoA:sn-glycerol-3-phosphate 1-O-acyltransferase (reversible) (arm)
   CoA + 1,2-diacyl-sn-glycerol 3-phosphate => pmet_r_4277_REV  (endoplasmic reticulum)
   Genes: ICT1 [YLR099C] or LOA1 [YPR139C]

3080. acyl-CoA:sn-glycerol-3-phosphate 1-O-acyltransferase (reversible) (No1)
   5.3112e-05 prot_Q12385 [cytoplasm] + pmet_r_4277_REV [endoplasmic reticulum] => Acyl-CoA [endoplasmic reticulum] + 1-acyl-sn-glycerol 3-phosphate [endoplasmic reticulum]
   Genes: ICT1 [YLR099C]

3081. acyl-CoA:sn-glycerol-3-phosphate 1-O-acyltransferase (arm)
   Acyl-CoA + 1-acyl-sn-glycerol 3-phosphate => pmet_r_4277  (endoplasmic reticulum)
   Genes: ICT1 [YLR099C] or LOA1 [YPR139C]

3082. acyl-CoA:sn-glycerol-3-phosphate 1-O-acyltransferase (No1)
   pmet_r_4277 [endoplasmic reticulum] + 2.0129e-05 prot_Q12385 [cytoplasm] => CoA [endoplasmic reticulum] + 1,2-diacyl-sn-glycerol 3-phosphate [endoplasmic reticulum]
   Genes: ICT1 [YLR099C]

3083. acyl-CoA:sn-glycerol-3-phosphate 1-O-acyltransferase (reversible) (No2)
   5.3112e-05 prot_Q06508 [cytoplasm] + pmet_r_4277_REV [endoplasmic reticulum] => Acyl-CoA [endoplasmic reticulum] + 1-acyl-sn-glycerol 3-phosphate [endoplasmic reticulum]
   Genes: LOA1 [YPR139C]

3084. draw_prot_Q06510
   44.1872 prot_pool => prot_Q06510  (cytoplasm)
   Genes: TAZ1 [YPR140W]

3085. draw_prot_Q06549
   15.5359 prot_pool => prot_Q06549  (cytoplasm)
   Genes: CDD1 [YLR245C]

3086. draw_prot_Q06625
   174.97 prot_pool => prot_Q06625  (cytoplasm)
   Genes: GDB1 [YPR184W]

3087. draw_prot_Q06636
   25.2616 prot_pool => prot_Q06636  (cytoplasm)
   Genes: GPI11 [YDR302W]

3088. draw_prot_Q06667
   32.9177 prot_pool => prot_Q06667  (cytoplasm)
   Genes: IPK1 [YDR315C]

3089. draw_prot_Q06685
   129.754 prot_pool => prot_Q06685  (cytoplasm)
   Genes: VIP1 [YLR410W]

3090. 4PP-IP5 depyrophosphorylation to IP6 (No1)
   pmet_r_0073 + 7.3099e-06 prot_Q06685 => 2 H+ + myo-inositol hexakisphosphate + phosphate  (cytoplasm)
   Genes: VIP1 [YLR410W]

3091. inositol hexakisphosphate transport
   myo-inositol hexakisphosphate [cytoplasm] => myo-inositol hexakisphosphate [nucleus]

3092. inositol hexakisphosphate transport (reversible)
   myo-inositol hexakisphosphate [nucleus] => myo-inositol hexakisphosphate [cytoplasm]

3093. myo-inositol phosphate transport via diffusion (extracellular to periplasm) (reversible)
   myo-inositol hexakisphosphate [cytoplasm] => myo-inositol hexakisphosphate [extracellular]

3094. myo-inositol phosphate transport via diffusion (extracellular to periplasm)
   myo-inositol hexakisphosphate [extracellular] => myo-inositol hexakisphosphate [cytoplasm]

3095. 4PP-IP5 depyrophosphorylation to IP6 (reversible) (arm)
   2 H+ + myo-inositol hexakisphosphate + phosphate => pmet_r_0073_REV  (cytoplasm)
   Genes: VIP1 [YLR410W] or DDP1 [YOR163W]

3096. 4PP-IP5 depyrophosphorylation to IP6 (reversible) (No1)
   7.3099e-06 prot_Q06685 + pmet_r_0073_REV => 4-diphospho-1D-myo-inositol pentakisphosphate + H2O  (cytoplasm)
   Genes: VIP1 [YLR410W]

3097. 4PP-IP5 depyrophosphorylation to IP6 (arm)
   4-diphospho-1D-myo-inositol pentakisphosphate + H2O => pmet_r_0073  (cytoplasm)
   Genes: VIP1 [YLR410W] or DDP1 [YOR163W]

3098. 4PP-IP5 depyrophosphorylation to IP6 (No2)
   pmet_r_0073 + 0.00034722 prot_Q99321 => 2 H+ + myo-inositol hexakisphosphate + phosphate  (cytoplasm)
   Genes: DDP1 [YOR163W]

3099. 6PP-IP5 depyrophosphorylation to IP6 (reversible) (arm)
   2 H+ + myo-inositol hexakisphosphate + phosphate => pmet_r_0092_REV  (cytoplasm)
   Genes: VIP1 [YLR410W] or DDP1 [YOR163W]

3100. 6PP-IP5 depyrophosphorylation to IP6 (reversible) (No1)
   7.3099e-06 prot_Q06685 + pmet_r_0092_REV => 6-diphospho-1D-myo-inositol pentakisphosphate + H2O  (cytoplasm)
   Genes: VIP1 [YLR410W]

3101. 6PP-IP5 depyrophosphorylation to IP6 (arm)
   6-diphospho-1D-myo-inositol pentakisphosphate + H2O => pmet_r_0092  (cytoplasm)
   Genes: VIP1 [YLR410W] or DDP1 [YOR163W]

3102. 6PP-IP5 depyrophosphorylation to IP6 (No1)
   7.3099e-06 prot_Q06685 + pmet_r_0092 => 2 H+ + myo-inositol hexakisphosphate + phosphate  (cytoplasm)
   Genes: VIP1 [YLR410W]

3103. 6PP-IP5 depyrophosphorylation to IP6 (No2)
   0.00034722 prot_Q99321 + pmet_r_0092 => 2 H+ + myo-inositol hexakisphosphate + phosphate  (cytoplasm)
   Genes: DDP1 [YOR163W]

3104. 6PP-IP5 depyrophosphorylation to IP6 (reversible) (No2)
   0.00034722 prot_Q99321 + pmet_r_0092_REV => 6-diphospho-1D-myo-inositol pentakisphosphate + H2O  (cytoplasm)
   Genes: DDP1 [YOR163W]

3105. 4PP-IP5 depyrophosphorylation to IP6 (reversible) (No2)
   0.00034722 prot_Q99321 + pmet_r_0073_REV => 4-diphospho-1D-myo-inositol pentakisphosphate + H2O  (cytoplasm)
   Genes: DDP1 [YOR163W]

3106. 5PP-IP5 pyrophosphorylation to 4,5-PP2-IP4 (No1)
   5-diphospho-1D-myo-inositol pentakisphosphate + 2 H+ + phosphate + 7.3099e-06 prot_Q06685 => 4,5-bis(diphospho)-1D-myo-inositol tetrakisphosphate + H2O  (cytoplasm)
   Genes: VIP1 [YLR410W]

3107. 5PP-IP5 pyrophosphorylation to 4,5-PP2-IP4 (reversible) (No1)
   4,5-bis(diphospho)-1D-myo-inositol tetrakisphosphate + H2O + 7.3099e-06 prot_Q06685 => 5-diphospho-1D-myo-inositol pentakisphosphate + 2 H+ + phosphate  (cytoplasm)
   Genes: VIP1 [YLR410W]

3108. 5-diphosphoinositol-1,2,3,4,6-pentakisphosphate diphosphohydrolase (No1)
   5-diphospho-1D-myo-inositol pentakisphosphate + H2O + 0.00034722 prot_Q99321 => 2 H+ + myo-inositol hexakisphosphate + phosphate  (cytoplasm)
   Genes: DDP1 [YOR163W]

3109. 5PP-IP5 pyrophosphorylation to 5,6-PP2-IP4 (No1)
   5-diphospho-1D-myo-inositol pentakisphosphate + 2 H+ + phosphate + 7.3099e-06 prot_Q06685 => 5,6-bis(diphospho)-1D-myo-inositol tetrakisphosphate + H2O  (cytoplasm)
   Genes: VIP1 [YLR410W]

3110. diphosphoinositol-1,3,4,6-tetrakisphosphate diphosphohydrolase (No1)
   5,6-bis(diphospho)-1D-myo-inositol tetrakisphosphate + 3 H2O + 0.00034722 prot_Q99321 => 6 H+ + myo-inositol 1,3,4,5,6-pentakisphosphate + 3 phosphate  (cytoplasm)
   Genes: DDP1 [YOR163W]

3111. 1D-myo-inositol 1,3,4,5,6-pentakisphosphate diffusion
   myo-inositol 1,3,4,5,6-pentakisphosphate [cytoplasm] => myo-inositol 1,3,4,5,6-pentakisphosphate [nucleus]

3112. 1D-myo-inositol 1,3,4,5,6-pentakisphosphate diffusion (reversible)
   myo-inositol 1,3,4,5,6-pentakisphosphate [nucleus] => myo-inositol 1,3,4,5,6-pentakisphosphate [cytoplasm]

3113. 5PP-IP5 pyrophosphorylation to 5,6-PP2-IP4 (reversible) (No1)
   5,6-bis(diphospho)-1D-myo-inositol tetrakisphosphate + H2O + 7.3099e-06 prot_Q06685 => 5-diphospho-1D-myo-inositol pentakisphosphate + 2 H+ + phosphate  (cytoplasm)
   Genes: VIP1 [YLR410W]

3114. draw_prot_Q06702
   34.642 prot_pool => prot_Q06702  (cytoplasm)
   Genes: CDA1 [YLR307W]

3115. draw_prot_Q06703
   35.6928 prot_pool => prot_Q06703  (cytoplasm)
   Genes: CDA2 [YLR308W]

3116. draw_prot_Q06708
   99.7717 prot_pool => prot_Q06708  (cytoplasm)
   Genes: VAC14 [YLR386W]

3117. draw_prot_Q06817
   71.0176 prot_pool => prot_Q06817  (cytoplasm)
   Genes: GRS2 [YPR081C]

3118. draw_prot_Q07471
   68.3657 prot_pool => prot_Q07471  (cytoplasm)
   Genes: THI3 [YDL080C]

3119. draw_prot_Q07540
   19.49 prot_pool => prot_Q07540  (cytoplasm)
   Genes: YFH1 [YDL120W]

3120. draw_prot_Q07560
   32.0194 prot_pool => prot_Q07560  (cytoplasm)
   Genes: CRD1 [YDL142C]

3121. draw_prot_Q07648
   16.7453 prot_pool => prot_Q07648  (cytoplasm)
   Genes: DTD1 [YDL219W]

3122. draw_prot_Q07729
   55.2029 prot_pool => prot_Q07729  (cytoplasm)
   Genes: GUD1 [YDL238C]

3123. draw_prot_Q07747
   36.9766 prot_pool => prot_Q07747  (cytoplasm)
   Genes: AAD4 [YDL243C]

3124. draw_prot_Q07786
   38.096 prot_pool => prot_Q07786  (cytoplasm)
   Genes: SOR2 [YDL246C]

3125. D-Iditol:NAD+ 2-oxidoreductase (No1)
   NAD + L-iditol + 1.7253e-06 prot_Q07786 => H+ + L-sorbose + NADH  (cytoplasm)
   Genes: SOR2 [YDL246C]

3126. L-sorbose transport (reversible)
   L-sorbose [cytoplasm] => L-sorbose [extracellular]
   Genes: HXT15 [YDL245C] or HXT7 [YDR342C] or HXT6 [YDR343C] or HXT3 [YDR345C] or HXT13 [YEL069C] or HXT10 [YFL011W] or HXT4 [YHR092C] or HXT1 [YHR094C] or HXT5 [YHR096C] or HXT8 [YJL214W] or HXT9 [YJL219W] or HXT16 [YJR158W] or HXT2 [YMR011W] or HXT17 [YNR072W] or HXT11 [YOL156W]

3127. L-sorbose transport
   L-sorbose [extracellular] => L-sorbose [cytoplasm]
   Genes: HXT15 [YDL245C] or HXT7 [YDR342C] or HXT6 [YDR343C] or HXT3 [YDR345C] or HXT13 [YEL069C] or HXT10 [YFL011W] or HXT4 [YHR092C] or HXT1 [YHR094C] or HXT5 [YHR096C] or HXT8 [YJL214W] or HXT9 [YJL219W] or HXT16 [YJR158W] or HXT2 [YMR011W] or HXT17 [YNR072W] or HXT11 [YOL156W]

3128. D-Iditol:NAD+ 2-oxidoreductase (reversible) (No1)
   H+ + L-sorbose + NADH + 1.7253e-06 prot_Q07786 => NAD + L-iditol  (cytoplasm)
   Genes: SOR2 [YDL246C]

3129. draw_prot_Q07804
   66.507 prot_pool => prot_Q07804  (cytoplasm)
   Genes: YEH1 [YLL012W]

3130. episteryl ester hydrolase (16:1), lipid particle (No1)
   H2O [lipid particle] + episteryl palmitoleate [lipid particle] + 0.079365 prot_Q07804 [cytoplasm] => H+ [lipid particle] + palmitoleate [lipid particle] + episterol [lipid particle]
   Genes: YEH1 [YLL012W]

3131. hexadecenoate (n-C16:1) transport, cytoplasm-lipid particle (reversible)
   palmitoleate [lipid particle] => palmitoleate [cytoplasm]

3132. palmitoleate [cytoplasm] SLIME rxn
   palmitoleate => 0.253405 fatty acid backbone + 0.254413 C16:1 chain  (cytoplasm)

3133. fatty acid transport
   palmitoleate [cytoplasm] => palmitoleate [peroxisome]

3134. fatty acid transport (reversible)
   palmitoleate [peroxisome] => palmitoleate [cytoplasm]

3135. palmitoleate transport, cytoplasm-ER membrane
   palmitoleate [cytoplasm] => palmitoleate [endoplasmic reticulum membrane]

3136. palmitoleate transport, cytoplasm-ER membrane (reversible)
   palmitoleate [endoplasmic reticulum membrane] => palmitoleate [cytoplasm]

3137. hexadecenoate (n-C16:1) transport, cytoplasm-lipid particle
   palmitoleate [cytoplasm] => palmitoleate [lipid particle]

3138. hexadecenoate (n-C16:1) transport (reversible)
   palmitoleate [cytoplasm] => palmitoleate [extracellular]

3139. hexadecenoate (n-C16:1) transport
   palmitoleate [extracellular] => palmitoleate [cytoplasm]

3140. palmitoleate transport, cell envelope-cytoplasm (reversible)
   palmitoleate [cytoplasm] => palmitoleate [cell envelope]

3141. palmitoleate transport, cell envelope-cytoplasm
   palmitoleate [cell envelope] => palmitoleate [cytoplasm]

3142. episterol transport, ER membrane-lipid particle (reversible)
   episterol [lipid particle] => episterol [endoplasmic reticulum membrane]

3143. episterol transport, ER membrane-lipid particle
   episterol [endoplasmic reticulum membrane] => episterol [lipid particle]

3144. episterol transport, cytoplasm-ER membrane (reversible)
   episterol [endoplasmic reticulum membrane] => episterol [cytoplasm]

3145. episterol transport, cytoplasm-ER membrane
   episterol [cytoplasm] => episterol [endoplasmic reticulum membrane]

3146. episterol transport (reversible)
   episterol [cytoplasm] => episterol [extracellular]
   Genes: PDR11 [YIL013C] or AUS1 [YOR011W]

3147. episterol transport
   episterol [extracellular] => episterol [cytoplasm]
   Genes: PDR11 [YIL013C] or AUS1 [YOR011W]

3148. episteryl ester hydrolase (18:1), lipid particle (No1)
   H2O [lipid particle] + episteryl oleate [lipid particle] + 0.079365 prot_Q07804 [cytoplasm] => H+ [lipid particle] + oleate [lipid particle] + episterol [lipid particle]
   Genes: YEH1 [YLL012W]

3149. fecosteryl ester hydrolase (16:1), lipid particle (No1)
   H2O [lipid particle] + fecosteryl palmitoleate [lipid particle] + 0.079365 prot_Q07804 [cytoplasm] => fecosterol [lipid particle] + H+ [lipid particle] + palmitoleate [lipid particle]
   Genes: YEH1 [YLL012W]

3150. fecosterol transport, ER membrane-lipid particle (reversible)
   fecosterol [lipid particle] => fecosterol [endoplasmic reticulum membrane]

3151. fecosterol transport, ER membrane-lipid particle
   fecosterol [endoplasmic reticulum membrane] => fecosterol [lipid particle]

3152. fecosterol transport, cytoplasm-ER membrane (reversible)
   fecosterol [endoplasmic reticulum membrane] => fecosterol [cytoplasm]

3153. fecosterol transport, cytoplasm-ER membrane
   fecosterol [cytoplasm] => fecosterol [endoplasmic reticulum membrane]

3154. fecosterol transport (reversible)
   fecosterol [cytoplasm] => fecosterol [extracellular]
   Genes: PDR11 [YIL013C] or AUS1 [YOR011W]

3155. fecosterol transport
   fecosterol [extracellular] => fecosterol [cytoplasm]
   Genes: PDR11 [YIL013C] or AUS1 [YOR011W]

3156. fecosterol transport (reversible)
   fecosterol [cytoplasm] => fecosterol [cell envelope]
   Genes: PDR11 [YIL013C] or AUS1 [YOR011W]

3157. fecosterol transport
   fecosterol [cell envelope] => fecosterol [cytoplasm]
   Genes: PDR11 [YIL013C] or AUS1 [YOR011W]

3158. fecosteryl ester hydrolase (18:1), lipid particle (No1)
   H2O [lipid particle] + fecosteryl oleate [lipid particle] + 0.079365 prot_Q07804 [cytoplasm] => fecosterol [lipid particle] + H+ [lipid particle] + oleate [lipid particle]
   Genes: YEH1 [YLL012W]

3159. lanosteryl ester hydrolase (16:1), lipid particle (No1)
   H2O [lipid particle] + lanosteryl palmitoleate [lipid particle] + 0.079365 prot_Q07804 [cytoplasm] => H+ [lipid particle] + palmitoleate [lipid particle] + lanosterol [lipid particle]
   Genes: YEH1 [YLL012W]

3160. lanosterol transport, ER membrane-lipid particle (reversible)
   lanosterol [lipid particle] => lanosterol [endoplasmic reticulum membrane]

3161. lanosterol transport, ER membrane-lipid particle
   lanosterol [endoplasmic reticulum membrane] => lanosterol [lipid particle]

3162. lanosterol transport, cytoplasm-ER membrane (reversible)
   lanosterol [endoplasmic reticulum membrane] => lanosterol [cytoplasm]

3163. lanosterol transport, cytoplasm-ER membrane
   lanosterol [cytoplasm] => lanosterol [endoplasmic reticulum membrane]

3164. lanosterol transport (reversible)
   lanosterol [cytoplasm] => lanosterol [extracellular]
   Genes: PDR11 [YIL013C] or AUS1 [YOR011W]

3165. lanosterol transport
   lanosterol [extracellular] => lanosterol [cytoplasm]
   Genes: PDR11 [YIL013C] or AUS1 [YOR011W]

3166. lanosteryl ester hydrolase (18:1), lipid particle (No1)
   H2O [lipid particle] + lanosteryl oleate [lipid particle] + 0.079365 prot_Q07804 [cytoplasm] => H+ [lipid particle] + oleate [lipid particle] + lanosterol [lipid particle]
   Genes: YEH1 [YLL012W]

3167. zymosteryl ester hydrolase (16:1), lipid particle (No1)
   H2O [lipid particle] + zymosteryl palmitoleate [lipid particle] + 0.079365 prot_Q07804 [cytoplasm] => H+ [lipid particle] + zymosterol [lipid particle] + palmitoleate [lipid particle]
   Genes: YEH1 [YLL012W]

3168. zymosterol transport, ER membrane-lipid particle (reversible)
   zymosterol [lipid particle] => zymosterol [endoplasmic reticulum membrane]

3169. zymosterol transport, ER membrane-lipid particle
   zymosterol [endoplasmic reticulum membrane] => zymosterol [lipid particle]

3170. zymosterol transport, cytoplasm-ER membrane (reversible)
   zymosterol [endoplasmic reticulum membrane] => zymosterol [cytoplasm]

3171. zymosterol transport, cytoplasm-ER membrane
   zymosterol [cytoplasm] => zymosterol [endoplasmic reticulum membrane]

3172. zymosterol transport (reversible)
   zymosterol [cytoplasm] => zymosterol [cell envelope]
   Genes: PDR11 [YIL013C] or AUS1 [YOR011W]

3173. zymosterol transport
   zymosterol [cell envelope] => zymosterol [cytoplasm]
   Genes: PDR11 [YIL013C] or AUS1 [YOR011W]

3174. zymosterol transport (reversible)
   zymosterol [cell envelope] => zymosterol [extracellular]
   Genes: PDR11 [YIL013C] or AUS1 [YOR011W]

3175. zymosterol transport
   zymosterol [extracellular] => zymosterol [cell envelope]
   Genes: PDR11 [YIL013C] or AUS1 [YOR011W]

3176. zymosteryl ester hydrolase (18:1), lipid particle (No1)
   H2O [lipid particle] + zymosteryl oleate [lipid particle] + 0.079365 prot_Q07804 [cytoplasm] => H+ [lipid particle] + zymosterol [lipid particle] + oleate [lipid particle]
   Genes: YEH1 [YLL012W]

3177. draw_prot_Q07830
   115.633 prot_pool => prot_Q07830  (cytoplasm)
   Genes: GPI13 [YLL031C]

3178. draw_prot_Q07923
   21.2804 prot_pool => prot_Q07923  (cytoplasm)
   Genes: LOT6 [YLR011W]

3179. draw_prot_Q07950
   62.4459 prot_pool => prot_Q07950  (cytoplasm)
   Genes: YEH2 [YLR020C]

3180. zymosteryl ester hydrolase (16:1), cell envelope (No1)
   H2O [cell envelope] + zymosteryl palmitoleate [cell envelope] + 0.079365 prot_Q07950 [cytoplasm] => H+ [cell envelope] + zymosterol [cell envelope] + palmitoleate [cell envelope]
   Genes: YEH2 [YLR020C]

3181. zymosteryl ester hydrolase (18:1), cell envelope (No1)
   H2O [cell envelope] + zymosteryl oleate [cell envelope] + 0.079365 prot_Q07950 [cytoplasm] => H+ [cell envelope] + zymosterol [cell envelope] + oleate [cell envelope]
   Genes: YEH2 [YLR020C]

3182. draw_prot_Q07993
   38.5999 prot_pool => prot_Q07993  (cytoplasm)
   Genes: XYL2 [YLR070C]

3183. draw_prot_Q08108
   75.0763 prot_pool => prot_Q08108  (cytoplasm)
   Genes: PLB3 [YOL011W]

3184. draw_prot_Q08224
   61.2685 prot_pool => prot_Q08224  (cytoplasm)
   Genes: THI20 [YOL055C]

3185. draw_prot_Q08227
   43.7984 prot_pool => prot_Q08227  (cytoplasm)
   Genes: INP54 [YOL065C]

3186. draw_prot_Q08234
   145.071 prot_pool => prot_Q08234  (cytoplasm)
   Genes: YOL075C

3187. draw_prot_Q08295
   68.6237 prot_pool => prot_Q08295  (cytoplasm)
   Genes: IMA2 [YOL157C]

3188. draw_prot_Q08361
   15.7217 prot_pool => prot_Q08361  (cytoplasm)
   Genes: AAD15 [YOL165C]

3189. draw_prot_Q08438
   73.6486 prot_pool => prot_Q08438  (cytoplasm)
   Genes: VHS3 [YOR054C]

3190. draw_prot_Q08548
   72.2271 prot_pool => prot_Q08548  (cytoplasm)
   Genes: ALE1 [YOR175C]

3191. draw_prot_Q08558
   30.0575 prot_pool => prot_Q08558  (cytoplasm)
   Genes: DCI1 [YOR180C]

3192. delta(3,5)-delta(2,4)-dienoyl-CoA isomerase (trans-3,cis-5-dodecadienoyl-CoA) (No1)
   trans-3,cis-5-dodecadienoyl-CoA [peroxisome] + 4.2735e-05 prot_Q08558 [cytoplasm] => trans-2,trans-4-dodecadienoyl-CoA [peroxisome]
   Genes: DCI1 [YOR180C]

3193. delta(3,5)-delta(2,4)-dienoyl-CoA isomerase (trans-3,cis-5-tetradecadienoyl-CoA) (No1)
   trans-3,cis-5-tetradecadienoyl-CoA [peroxisome] + 4.2735e-05 prot_Q08558 [cytoplasm] => trans-2,trans-4-tetradecadienoyl-CoA [peroxisome]
   Genes: DCI1 [YOR180C]

3194. draw_prot_Q08650
   47.7107 prot_pool => prot_Q08650  (cytoplasm)
   Genes: DGA1 [YOR245C]

3195. draw_prot_Q08742
   16.6971 prot_pool => prot_Q08742  (cytoplasm)
   Genes: RDL2 [YOR286W]

3196. draw_prot_Q08905
   80.5882 prot_pool => prot_Q08905  (cytoplasm)
   Genes: FRE3 [YOR381W]

3197. draw_prot_Q08908
   80.2914 prot_pool => prot_Q08908  (cytoplasm)
   Genes: FRE5 [YOR384W]

3198. draw_prot_Q08914
   25.9261 prot_pool => prot_Q08914  (cytoplasm)
   Genes: HSP33 [YOR391C]

3199. draw_prot_Q08959
   37.0694 prot_pool => prot_Q08959  (cytoplasm)
   Genes: PGC1 [YPL206C]

3200. draw_prot_Q08975
   61.3336 prot_pool => prot_Q08975  (cytoplasm)
   Genes: THI21 [YPL258C]

3201. draw_prot_Q08985
   36.6681 prot_pool => prot_Q08985  (cytoplasm)
   Genes: SAM4 [YPL273W]

3202. draw_prot_Q08992
   25.9401 prot_pool => prot_Q08992  (cytoplasm)
   Genes: HSP32 [YPL280W]

3203. draw_prot_Q12001
   62.7824 prot_pool => prot_Q12001  (cytoplasm)
   Genes: ALG6 [YOR002W]

3204. draw_prot_Q12036
   19.9729 prot_pool => prot_Q12036  (cytoplasm)
   Genes: PPT2 [YPL148C]

3205. acyl carrier protein synthase (No1)
   CoA [mitochondrion] + H2O [mitochondrion] + 0.0011574 prot_Q12036 [cytoplasm] => adenosine 3',5'-bismonophosphate [mitochondrion] + 2 H+ [mitochondrion] + pantetheine 4'-phosphate [mitochondrion]
   Genes: PPT2 [YPL148C]

3206. adenosine 3',5'-bisphosphate transport (reversible)
   adenosine 3',5'-bismonophosphate [mitochondrion] => adenosine 3',5'-bismonophosphate [cytoplasm]
   Genes: MRX21 [YPR011C]

3207. adenosine 3',5'-bisphosphate transport
   adenosine 3',5'-bismonophosphate [cytoplasm] => adenosine 3',5'-bismonophosphate [mitochondrion]
   Genes: MRX21 [YPR011C]

3208. PAP uniport (reversible)
   adenosine 3',5'-bismonophosphate [cytoplasm] => adenosine 3',5'-bismonophosphate [extracellular]

3209. PAP uniport
   adenosine 3',5'-bismonophosphate [extracellular] => adenosine 3',5'-bismonophosphate [cytoplasm]

3210. panthetheine-phosphate adenylyltransferase
   ATP + H+ + pantetheine 4'-phosphate => 3'-dephospho-CoA + diphosphate  (mitochondrion)

3211. panthetheine 4'-phosphate transport (reversible)
   pantetheine 4'-phosphate [mitochondrion] => pantetheine 4'-phosphate [cytoplasm]

3212. panthetheine 4'-phosphate transport
   pantetheine 4'-phosphate [cytoplasm] => pantetheine 4'-phosphate [mitochondrion]

3213. draw_prot_Q12040
   26.1762 prot_pool => prot_Q12040  (cytoplasm)
   Genes: YOR283W

3214. draw_prot_Q12043
   84.7151 prot_pool => prot_Q12043  (cytoplasm)
   Genes: TGL5 [YOR081C]

3215. draw_prot_Q12051
   38.6511 prot_pool => prot_Q12051  (cytoplasm)
   Genes: BTS1 [YPL069C]

3216. draw_prot_Q12055
   22.7229 prot_pool => prot_Q12055  (cytoplasm)
   Genes: FAP7 [YDL166C]

3217. draw_prot_Q12084
   26.5948 prot_pool => prot_Q12084  (cytoplasm)
   Genes: DAS2 [YDR020C]

3218. draw_prot_Q12178
   17.5068 prot_pool => prot_Q12178  (cytoplasm)
   Genes: FCY1 [YPR062W]

3219. draw_prot_Q12184
   18.9323 prot_pool => prot_Q12184  (cytoplasm)
   Genes: YAH1 [YPL252C]

3220. 3-hexaprenyl-4,5-dihydroxybenzoate hydroxylase (No1)
   pmet_r_0043 + 5.4897e-06 prot_Q12184 => 3-hexaprenyl-4,5-dihydroxybenzoic acid  (cytoplasm)
   Genes: YAH1 [YPL252C]

3221. draw_prot_Q12198
   64.2224 prot_pool => prot_Q12198  (cytoplasm)
   Genes: HSU1 [YLL058W]

3222. draw_prot_Q12205
   96.9963 prot_pool => prot_Q12205  (cytoplasm)
   Genes: MNL2 [YLR057W]

3223. draw_prot_Q12209
   78.9478 prot_pool => prot_Q12209  (cytoplasm)
   Genes: FRE8 [YLR047C]

3224. draw_prot_Q12246
   69.6386 prot_pool => prot_Q12246  (cytoplasm)
   Genes: LCB4 [YOR171C]

3225. draw_prot_Q12271
   124.576 prot_pool => prot_Q12271  (cytoplasm)
   Genes: INP53 [YOR109W]

3226. draw_prot_Q12283
   40.7069 prot_pool => prot_Q12283  (cytoplasm)
   Genes: MCT1 [YOR221C]

3227. draw_prot_Q12320
   32.3385 prot_pool => prot_Q12320  (cytoplasm)
   Genes: GLO4 [YOR040W]

3228. draw_prot_Q12333
   70.9047 prot_pool => prot_Q12333  (cytoplasm)
   Genes: FRE7 [YOL152W]

3229. draw_prot_Q12358
   46.9822 prot_pool => prot_Q12358  (cytoplasm)
   Genes: JLP1 [YLL057C]

3230. draw_prot_Q12362
   67.035 prot_pool => prot_Q12362  (cytoplasm)
   Genes: RIB2 [YOL066C]

3231. draw_prot_Q12382
   32.8398 prot_pool => prot_Q12382  (cytoplasm)
   Genes: DGK1 [YOR311C]

3232. draw_prot_Q12385
   45.1402 prot_pool => prot_Q12385  (cytoplasm)
   Genes: ICT1 [YLR099C]

3233. draw_prot_Q12390
   26.3393 prot_pool => prot_Q12390  (cytoplasm)
   Genes: GTT2 [YLL060C]

3234. Glutathione S-transferase 1 (EC 2.5.1.18) (GST-I) (No1)
   glutathione [mitochondrion] + RX [mitochondrion] + 2.5184e-05 prot_Q12390 [cytoplasm] => HX [mitochondrion] + R-S-glutathione [mitochondrion]
   Genes: GTT2 [YLL060C]

3235. Glutathione S-transferase 1 (EC 2.5.1.18) (GST-I) (reversible) (No1)
   HX [mitochondrion] + R-S-glutathione [mitochondrion] + 7.2755e-06 prot_Q12390 [cytoplasm] => glutathione [mitochondrion] + RX [mitochondrion]
   Genes: GTT2 [YLL060C]

3236. glutathione peroxidase, mitochondria
   2 glutathione + hydrogen peroxide => glutathione disulfide + 2 H2O  (mitochondrion)
   Genes: GRX5 [YPL059W]

3237. glutathione peroxidase, mitochondria (reversible)
   glutathione disulfide + 2 H2O => 2 glutathione + hydrogen peroxide  (mitochondrion)
   Genes: GRX5 [YPL059W]

3238. draw_prot_Q12429
   77.9398 prot_pool => prot_Q12429  (cytoplasm)
   Genes: DPH6 [YLR143W]

3239. diphthine:ammonia ligase (AMP-forming) (No1)
   ammonium + ATP + Peptide diphthine + 5.2709e-06 prot_Q12429 => AMP + diphosphate + H+ + Peptide diphthamide  (cytoplasm)
   Genes: DPH6 [YLR143W]

3240. draw_prot_Q12452
   39.7242 prot_pool => prot_Q12452  (cytoplasm)
   Genes: ERG27 [YLR100W]

3241. draw_prot_Q12455
   34.0904 prot_pool => prot_Q12455  (cytoplasm)
   Genes: SPE4 [YLR146C]

3242. draw_prot_Q12471
   45.317 prot_pool => prot_Q12471  (cytoplasm)
   Genes: PFK27 [YOL136C]

3243. draw_prot_Q12473
   81.9882 prot_pool => prot_Q12473  (cytoplasm)
   Genes: FRE6 [YLL051C]

3244. draw_prot_Q12494
   119.549 prot_pool => prot_Q12494  (cytoplasm)
   Genes: KCS1 [YDR017C]

3245. draw_prot_Q12524
   39.7544 prot_pool => prot_Q12524  (cytoplasm)
   Genes: PCD1 [YLR151C]

3246. 8-oxo-dGTP diphosphohydrolase (No1)
   H+ [peroxisome] + H2O [peroxisome] + 8-oxo-dGTP [peroxisome] + 0.00010893 prot_Q12524 [cytoplasm] => diphosphate [peroxisome] + 8-oxo-dGMP [peroxisome]
   Genes: PCD1 [YLR151C]

3247. 8-oxo-dGTP diphosphohydrolase (reversible) (No1)
   diphosphate [peroxisome] + 8-oxo-dGMP [peroxisome] + 0.00010893 prot_Q12524 [cytoplasm] => H+ [peroxisome] + H2O [peroxisome] + 8-oxo-dGTP [peroxisome]
   Genes: PCD1 [YLR151C]

3248. draw_prot_Q12525
   36.7144 prot_pool => prot_Q12525  (cytoplasm)
   Genes: MHT1 [YLL062C]

3249. draw_prot_Q12674
   188.317 prot_pool => prot_Q12674  (cytoplasm)
   Genes: DNF3 [YMR162C]

3250. Probable phospholipid-transporting ATPase DNF3 (EC 3.6.3.1) (Aminophospholipid translocase) (APT) (Phospholipid translocase) (PLT) (No1)
   H2O [endoplasmic reticulum membrane] + ATP [endoplasmic reticulum membrane] + phospholipid [endoplasmic reticulum membrane] + 2.1786e-06 prot_Q12674 [cytoplasm] => H+ [endoplasmic reticulum membrane] + phosphate [endoplasmic reticulum membrane] + phospholipid [Golgi membrane] + ADP [endoplasmic reticulum membrane]
   Genes: DNF3 [YMR162C]

3251. draw_prot_Q12675
   182.617 prot_pool => prot_Q12675  (cytoplasm)
   Genes: DNF2 [YDR093W]

3252. O-Phosphoryl-Ethanolamine transport in via proton symport (No1)
   H+ [extracellular] + O-phosphoethanolamine [extracellular] + 2.1786e-06 prot_Q12675 [cytoplasm] => H+ [cytoplasm] + O-phosphoethanolamine [cytoplasm]
   Genes: DNF2 [YDR093W]

3253. O-phosphoethanolamine transport
   H+ [cytoplasm] + O-phosphoethanolamine [cytoplasm] => H+ [endoplasmic reticulum] + O-phosphoethanolamine [endoplasmic reticulum]

3254. O-phosphoethanolamine transport (reversible)
   H+ [endoplasmic reticulum] + O-phosphoethanolamine [endoplasmic reticulum] => H+ [cytoplasm] + O-phosphoethanolamine [cytoplasm]

3255. O-Phosphoryl-Ethanolamine transport in via proton symport (reversible) (No1)
   H+ [cytoplasm] + O-phosphoethanolamine [cytoplasm] + 2.1786e-06 prot_Q12675 [cytoplasm] => H+ [extracellular] + O-phosphoethanolamine [extracellular]
   Genes: DNF2 [YDR093W]

3256. draw_prot_Q12676
   47.8506 prot_pool => prot_Q12676  (cytoplasm)
   Genes: FOL3 [YMR113W]

3257. draw_prot_Q12691
   120.295 prot_pool => prot_Q12691  (cytoplasm)
   Genes: ENA5 [YDR038C]

3258. draw_prot_Q3E790
   9.5791 prot_pool => prot_Q3E790  (cytoplasm)
   Genes: TSC3 [YBR058C-A]